Terpenoid backbone biosynthesis in Shewanella baltica
Subsystem of Shewanella_baltica_S15_bc12__testmultiplegenomes_RAST_fbamodel_SEED_model (TheMEMOLab/SalmonMicrobialGenomeAtlas_SMGA), a genome-scale metabolic model of Shewanella baltica. It holds 8 reactions and 8 genes.
The model file names no subsystems; reactions are grouped by the subsystem or pathway that their identifiers have in BiGG, VMH, KEGG or MetaCyc, so a group may be only a fragment of its pathway.

1. 1-Deoxy-D-xylulose-5-phosphate isomeroreductase, EC 1.1.1.267
   NADP + 2-C-methyl-D-erythritol4-phosphate <=> NADPH + H+ + 1-deoxy-D-xylulose5-phosphate  (cytosol_0)
   Genes: Shewanella_baltica_S15_bc12__testmultiplegenomes.RAST.CDS.1478

2. 1-hydroxy-2-methyl-2-(E)-butenyl 4-diphosphate reductase (dmpp), EC 1.17.1.2
   NADH + H+ + 1-Hydroxy-2-methyl-2-butenyl 4-diphosphate => H2O + NAD + DMAPP  (cytosol_0)
   Genes: Shewanella_baltica_S15_bc12__testmultiplegenomes.RAST.CDS.3384 or Shewanella_baltica_S15_bc12__testmultiplegenomes.RAST.CDS.3385

3. CTP: 2-C-Methyl-D-erythritol 4-phosphate cytidylyltransferase, EC 2.7.7.60
   CTP + 2-C-methyl-D-erythritol4-phosphate => PPi + 4--cytidine5-diphospho-2-C-methyl-D-erythritol  (cytosol_0)
   Genes: Shewanella_baltica_S15_bc12__testmultiplegenomes.RAST.CDS.1188

4. ATP 4 Cytidine 5 diphospho 2 C methyl D erythritol 2 phosphotransferase, EC 2.7.1.148
   ATP + 4--cytidine5-diphospho-2-C-methyl-D-erythritol => ADP + H+ + 2-phospho-4--cytidine5-diphospho-2-C-methyl-D-erythritol  (cytosol_0)
   Genes: Shewanella_baltica_S15_bc12__testmultiplegenomes.RAST.CDS.754

5. 2 Phospho 4 cytidine 5 diphospho 2 C methyl D erythritol CMP lyase cyclizing, EC 4.6.1.12
   2-phospho-4--cytidine5-diphospho-2-C-methyl-D-erythritol <=> CMP + 2-C-methyl-D-erythritol2-4-cyclodiphosphate  (cytosol_0)
   Genes: Shewanella_baltica_S15_bc12__testmultiplegenomes.RAST.CDS.1189

6. isopentenyl-diphosphate:NAD(P)+ oxidoreductase, EC 1.17.1.2
   NADPH + H+ + 1-Hydroxy-2-methyl-2-butenyl 4-diphosphate => H2O + NADP + Isopentenyldiphosphate  (cytosol_0)
   Genes: Shewanella_baltica_S15_bc12__testmultiplegenomes.RAST.CDS.3385 or Shewanella_baltica_S15_bc12__testmultiplegenomes.RAST.CDS.3384

7. Geranyl-diphosphate:isopentenyl-diphosphate geranyltrans-transferase, EC 2.5.1.10
   Isopentenyldiphosphate + Geranyldiphosphate => PPi + H+ + Farnesyldiphosphate  (cytosol_0)
   Genes: Shewanella_baltica_S15_bc12__testmultiplegenomes.RAST.CDS.1346

8. 2E 6E farnesyl diphosphate isopentenyl diphosphate farnesyltranstransferase adding 5 isopentenyl units, EC 2.5.1.90
   5 Isopentenyldiphosphate + Farnesyldiphosphate => 5 PPi + 5 H+ + Farnesylfarnesylgeraniol  (cytosol_0)
   Genes: Shewanella_baltica_S15_bc12__testmultiplegenomes.RAST.CDS.3477